# Nitrogen cycle - Arthrobacter sunyaminii
KEGG pathway asun01310
Organism: Arthrobacter sunyaminii (Prokaryotes > Bacteria > Actinomycetota > Arthrobacter)
Genes are placed on KEGG's reference pathway by orthology. The organism may not use every step.
Class: Pathway map

This map is essentially the same as map00910 Nitrogen metabolism, but an emphasis here is how chemical compounds are transformed as a biogeochemical cycle and how different microorganisms are involved in specific transformation processes represented by KEGG module M numbers. They include: nitrogen fixation of converting atmospheric nitrogen to ammonia by diazotrophs, such as Rhizobium and Klebsiella, nitrification or oxidation of ammonia to nitrite and nitrate by denitrifying bacteria, such as Nitrosospira, denitrification or reduction of nitrate ultimately to molecular nitrogen by denitrifying bacteria, such as Pseudomonas, dissimilatory nitrate reduction from nitrate to ammonia by many bacteria including Enterobacteria, and annamox or anaerobic ammonium oxidation for conversion of nitrite and ammonium ion directly to molecular nitrogen by certain Planctomycetota. In the nitrogen cycle, eukaryotes are involved only in the energy-consuming assimilatory nitrate reduction. More details of organism groups responsible for each transformation step can be viewed from Taxonomy mapping.

Dissimilatory nitrate reduction, nitrate => ammonia (module M00530, partly present):
1. Nitrate => Nitrite. Nitrite + Acceptor + H2O <=> Nitrate + Reduced acceptor (R00798, EC 1.7.99.-). Catalysed by nitrate reductase / nitrite oxidoreductase, alpha subunit: KG104_15490; nitrate reductase / nitrite oxidoreductase, beta subunit: narH (KG104_15485); nitrate reductase gamma subunit: narI (KG104_15475). Alternatively: Nitrate + Hydroquinone <=> Nitrite + Quinone + H2O (R09497, EC 1.7.5.1). Catalysed by nitrate reductase / nitrite oxidoreductase, alpha subunit: KG104_15490; nitrate reductase / nitrite oxidoreductase, beta subunit: narH; nitrate reductase gamma subunit: narI.
2. Nitrite => Ammonia. Reaction R00787 or R05712. No gene is listed for this step.
